One subsystem of 89152.14 (emmamglass/ProbioticsAndWomensHealth), a genome-scale metabolic model of Peptacetobacter hiranonis: 8 reactions and 12 genes.
The model file names no subsystems; reactions are grouped by the subsystem or pathway that their identifiers have in BiGG, VMH, KEGG or MetaCyc, so a group may be only a fragment of its pathway.
Identifiers like phx:KGNDJEFE_01157 are KEGG genes, often of other species, which seem to stand in for this genome's matching genes.

reaction | equation | compartment | EC | gene rule | PMID
Hydroxyethylthiazole Kinase | 4-Methyl-5--2-hydroxyethyl-thiazole + ATP <-> 4-Methyl-5--2-phosphoethyl-thiazole + ADP + H+ | cytosol | 2.7.1.50 | phx:KGNDJEFE_01157 or osi:DLJ48_06985 or bmet:BMMGA3_07545 | -
Tmp-Ppase | 4-Amino-2-methyl-5-diphosphomethylpyrimidine + H+ + 4-Methyl-5--2-phosphoethyl-thiazole <-> PPi + Thiamine phosphate | cytosol | 2.5.1.3 | phx:KGNDJEFE_01158 or bcir:C2I06_06930 | -
Rxnqt-4191.D | Thiamine phosphate + H2O -> Thiamin + Phosphate + H+ | cytosol | 3.1.3.-, 3.1.3.100, 3.1.3.2 | phx:KGNDJEFE_00880 or psuu:Psuf_007680 or phx:KGNDJEFE_00411 | -
Thiamine Pyrophosphokinase | ATP + Thiamin <-> AMP + TPP + H+ | cytosol | 2.7.6.2 | sit:TM1040_1966 or phx:KGNDJEFE_00882 | -
Thiamin Diphosphate Phosphohydrolase | H2O + TPP <-> Phosphate + H+ + Thiamine phosphate | cytosol | 3.6.1.15 | phx:KGNDJEFE_00880 or psuu:Psuf_007680 | -
1-Deoxy-D-Xylulose-5-Phosphate Synthase | Pyruvate + H+ + Glyceraldehyde3-phosphate -> 1-deoxy-D-xylulose5-phosphate + CO2 | cytosol | 2.2.1.7 | phx:KGNDJEFE_00930 | -
Hydroxymethylpyrimidine Kinase (Phosphorylating) | Toxopyrimidine + ATP <-> ADP + H+ + 4-Amino-5-phosphomethyl-2-methylpyrimidine | cytosol | 2.7.1.49 | phx:KGNDJEFE_01159 | -
Hydroxymethylpyrimidine Phosphokinase | 4-Amino-5-phosphomethyl-2-methylpyrimidine + ATP <-> ADP + 4-Amino-2-methyl-5-diphosphomethylpyrimidine | cytosol | 2.7.4.7 | phx:KGNDJEFE_01159 | -

Subsystem: Thiamine metabolism